One subsystem of SRR9274793.asm1 (Gibbons-Lab/2021_microbiome_course_data), a genome-scale metabolic model of an organism or community that the file does not name: 6 reactions and 5 genes.
The model file names no subsystems; reactions are grouped by the subsystem or pathway that their identifiers have in BiGG, VMH, KEGG or MetaCyc, so a group may be only a fragment of its pathway.

1. A6PAG
   ATP + D-Galactose => ADP + D-Galactose 6-phosphate + H+  (cytosol)
   Genes: k141_193_1

2. A6PAG2
   ATP + Beta D-Galactose => ADP + D-Galactose 6-phosphate + H+  (cytosol)
   Genes: k141_193_1

3. ABFPT2
   ATP + Beta-D-fructose => ADP + D-Fructose 6-phosphate + H+  (cytosol)

4. D Fructose 1 phosphate D glyceraldehyde 3 phosphate lyase, EC 4.1.2.13
   D-Fructose 1-phosphate <=> Dihydroxyacetone phosphate + D-Glyceraldehyde  (cytosol)
   Genes: k141_130_59
   Rhea 30851, 30852; KEGG R02568; MetaNetX MNXR99460

5. Mannose 1 phosphate guanylyltransferase, EC 2.7.7.13
   GTP + H+ + D-Mannose 1-phosphate => GDP-D-mannose + Diphosphate  (cytosol)
   Genes: k141_144_38
   Rhea 15229, 15230; KEGG R00885; MetaNetX MNXR101375

6. D sorbitol dehydrogenase  D fructose producing, EC 1.1.1.14, 1.1.1.15
   Nicotinamide adenine dinucleotide + D-Sorbitol => D-Fructose + H+ + Nicotinamide adenine dinucleotide - reduced  (cytosol)
   Genes: k141_151_36 or k141_151_40
   Rhea 33031, 33032; KEGG R00875; MetaNetX MNXR104283

Genes: k141_193_1, k141_130_59, k141_144_38, k141_151_36, k141_151_40

Subsystem: Fructose and mannose metabolism